Valine, leucine and isoleucine biosynthesis in Alistipes sp. An31A & Marseille-P5061 & UBA1813 (metagenomic species pangenome msp_0537)
Subsystem of Gut microbiome atlas model msp_0537, a genome-scale metabolic model of Alistipes sp. An31A & Marseille-P5061 & UBA1813 (metagenomic species pangenome msp_0537). It holds 8 reactions.
The model file names no subsystems; reactions are grouped by the subsystem or pathway that their identifiers have in BiGG, VMH, KEGG or MetaCyc, so a group may be only a fragment of its pathway.

1. rxn00735, EC 1.1.1.85
   NADH + CO2 + 2-Oxobutyrate ⇌ NAD + D-erythro-3-Methylmalate  (cytosol)

2. rxn02751
   H2O + Citraconate ⇌ D-erythro-3-Methylmalate  (cytosol)

3. (R)-2-Methylmalate hydro-lyase, EC 4.2.1.35
   D-Citramalate ⇌ H2O + Citraconate  (cytosol)

4. 2-Isopropylmalate hydro-lyase, EC 4.2.1.33
   2-Isopropylmalate ⇌ H2O + 2-Isopropylmaleate  (cytosol)

5. 3-Isopropylmalate hydro-lyase, EC 4.2.1.33
   3-Isopropylmalate ⇌ H2O + 2-Isopropylmaleate  (cytosol)

6. 3-Isopropylmalate:NAD+ oxidoreductase, EC 1.1.1.85
   NAD + 3-Isopropylmalate ⇌ NADH + H+ + 2-isopropyl-3-oxosuccinate  (cytosol)

7. (R)-2,3-Dihydroxy-3-methylpentanoate hydro-lyase, EC 4.2.1.9
   2,3-Dihydroxy-3-methylvalerate → H2O + 3MOP  (cytosol)

8. 2-aceto-2-hydroxybutanoate synthase, EC 4.1.3.18
   Pyruvate + H+ + 2-Oxobutyrate → CO2 + 2-Aceto-2-hydroxybutanoate  (cytosol)